Pathway: Pyrimidine metabolism - Microbacterium sp. SGAir0570
KEGG pathway mics00240
Organism: Microbacterium sp. SGAir0570 (Prokaryotes > Bacteria > Actinomycetota > Microbacterium)
Projected from a reference pathway through KEGG orthologs, so not all of it need apply to this organism.
Class: Metabolism > Nucleotide metabolism

[Pyrimidine deoxyribonucleotide biosynthesis, UDP => dTTP (module M00938, complete in this genome)]
Step 1: UDP => dUDP. dUDP + Thioredoxin disulfide + H2O <=> Thioredoxin + UDP (R02018, EC 1.17.4.1). Catalysed by ribonucleoside-diphosphate reductase alpha chain: C1N74_09830; ribonucleoside-diphosphate reductase beta chain: nrdF (C1N74_09825).
Step 2: dUDP <=> dUTP. ATP + dUDP <=> ADP + dUTP (R02331, EC 2.7.4.6). Catalysed by nucleoside-diphosphate kinase: C1N74_08140.
Step 3: dUTP => dUMP. dUTP + H2O <=> dUMP + Diphosphate (R02100, EC 3.6.1.23). Catalysed by dUTP diphosphatase: C1N74_06600.
Step 4: dUMP => dTMP. 5,10-Methylenetetrahydrofolate + dUMP + NADPH + H+ <=> Tetrahydrofolate + dTMP + NADP+ (R06613, EC 2.1.1.148). Catalysed by thymidylate synthase (FAD): C1N74_05105.
Step 5: dTMP => dTDP. ATP + dTMP <=> ADP + dTDP (R02094, EC 2.7.4.9). Catalysed by dTMP kinase: C1N74_11000.
Step 6: dTDP <=> dTTP. ATP + dTDP <=> ADP + dTTP (R02093, EC 2.7.4.6). Catalysed by nucleoside-diphosphate kinase: C1N74_08140.

[Pyrimidine ribonucleotide biosynthesis, UMP => UDP/UTP,CDP/CTP (module M00052, complete in this genome)]
Step 1: UMP <=> UDP. ATP + UMP <=> ADP + UDP (R00158, EC 2.7.4.22). Catalysed by uridylate kinase: C1N74_07730.
Step 2: UDP <=> UTP. ATP + UDP <=> ADP + UTP (R00156, EC 2.7.4.6). Catalysed by nucleoside-diphosphate kinase: C1N74_08140.
Step 3: UTP => CTP. ATP + UTP + Ammonia <=> ADP + Orthophosphate + CTP (R00571, EC 6.3.4.2). Catalysed by CTP synthase: C1N74_13080. Alternatively: ATP + UTP + L-Glutamine + H2O <=> ADP + Orthophosphate + CTP + L-Glutamate (R00573, EC 6.3.4.2). Catalysed by CTP synthase: C1N74_13080.
Step 4: CTP <=> CDP. ATP + CDP <=> ADP + CTP (R00570, EC 2.7.4.6). Catalysed by nucleoside-diphosphate kinase: C1N74_08140.

[Deoxyribonucleotide biosynthesis, ADP/GDP/CDP/UDP => dATP/dGTP/dCTP/dUTP (module M00053, complete in this genome)]
Step 1: ADP => dADP. dADP + Thioredoxin disulfide + H2O <=> Thioredoxin + ADP (R02017, EC 1.17.4.1). Catalysed by ribonucleoside-diphosphate reductase alpha chain: C1N74_09830; ribonucleoside-diphosphate reductase beta chain: nrdF.
Step 2: dADP => dATP. ATP + dADP <=> ADP + dATP (R01137, EC 2.7.4.6). Catalysed by nucleoside-diphosphate kinase: C1N74_08140.
Step 3: New starting compound: GDP => dGDP. dGDP + Thioredoxin disulfide + H2O <=> GDP + Thioredoxin (R02019, EC 1.17.4.1). Catalysed by ribonucleoside-diphosphate reductase alpha chain: C1N74_09830; ribonucleoside-diphosphate reductase beta chain: nrdF.
Step 4: dGDP => dGTP. ATP + dGDP <=> ADP + dGTP (R01857, EC 2.7.4.6). Catalysed by nucleoside-diphosphate kinase: C1N74_08140.
Step 5: New starting compound: CDP => dCDP. dCDP + Thioredoxin disulfide + H2O <=> Thioredoxin + CDP (R02024, EC 1.17.4.1). Catalysed by ribonucleoside-diphosphate reductase alpha chain: C1N74_09830; ribonucleoside-diphosphate reductase beta chain: nrdF.
Step 6: dCDP <=> dCTP. ATP + dCDP <=> ADP + dCTP (R02326, EC 2.7.4.6). Catalysed by nucleoside-diphosphate kinase: C1N74_08140.
Step 7: New starting compound: UDP => dUDP. Reaction R02018 (C1N74_09830, nrdF), as in step 1 of module M00938.
Step 8: dUDP <=> dUTP. Reaction R02331 (C1N74_08140), as in step 2 of module M00938.

[De novo pyrimidine biosynthesis, glutamine (+ PRPP) => UMP (module M00051, partly present)]
Step 1: L-Glutamine => Carbamoyl phosphate. 2 ATP + L-Glutamine + HCO3- + H2O <=> 2 ADP + Orthophosphate + L-Glutamate + Carbamoyl phosphate (R00575, EC 6.3.5.5). Catalysed by carbamoyl-phosphate synthase large subunit: carB (C1N74_08700); carbamoyl-phosphate synthase small subunit: C1N74_08705.
Step 2: Carbamoyl phosphate => N-Carbamoyl-L-aspartate. Carbamoyl phosphate + L-Aspartate <=> Orthophosphate + N-Carbamoyl-L-aspartate (R01397, EC 2.1.3.2). Catalysed by aspartate carbamoyltransferase catalytic subunit: C1N74_08720.
Step 3: N-Carbamoyl-L-aspartate <=> (S)-Dihydroorotate. (S)-Dihydroorotate + H2O <=> N-Carbamoyl-L-aspartate (R01993, EC 3.5.2.3). Catalysed by dihydroorotase: C1N74_08715.
Step 4: (S)-Dihydroorotate <=> Orotate. (S)-Dihydroorotate + Quinone <=> Orotate + Hydroquinone (R01868, EC 1.3.5.2). Catalysed by dihydroorotate dehydrogenase: C1N74_05905.
Step 5: Orotate + 5-Phospho-alpha-D-ribose 1-diphosphate <=> Orotidine 5'-phosphate. Orotidine 5'-phosphate + Diphosphate <=> Orotate + 5-Phospho-alpha-D-ribose 1-diphosphate (R01870, EC 2.4.2.10). Catalysed by orotate phosphoribosyltransferase: C1N74_01975.
Step 6: Orotidine 5'-phosphate => UMP. Orotidine 5'-phosphate <=> UMP + CO2 (R00965, EC 4.1.1.23). Catalysed by orotidine-5'-phosphate decarboxylase: pyrF (C1N74_08695).

[Further reactions]
  Uracil => UMP. UMP + Diphosphate <=> Uracil + 5-Phospho-alpha-D-ribose 1-diphosphate (R00966, EC 2.4.2.9). Catalysed by uracil phosphoribosyltransferase: C1N74_03730; pyrimidine operon attenuation protein / uracil phosphoribosyltransferase: C1N74_08725.
  UMP => Uridine. UMP + H2O <=> Uridine + Orthophosphate (R00963, EC 3.1.3.5). Catalysed by 5'-nucleotidase: C1N74_02000.
  dUMP => dUDP. ATP + dUMP <=> ADP + dUDP (R02098, EC 2.7.4.9). Catalysed by dTMP kinase: C1N74_11000.
  dUMP => Deoxyuridine. dUMP + H2O <=> Deoxyuridine + Orthophosphate (R02102, EC 3.1.3.5). Catalysed by 5'-nucleotidase: C1N74_02000.
  Deoxyuridine => dUMP. ATP + Deoxyuridine <=> ADP + dUMP (R02099, EC 2.7.1.21). Catalysed by thymidine kinase: C1N74_11085.
  Deoxyuridine <=> Uracil. Deoxyuridine + Orthophosphate <=> Uracil + 2-Deoxy-D-ribose 1-phosphate (R02484, EC 2.4.2.4). Catalysed by thymidine phosphorylase: C1N74_12365.
  dTMP => Thymidine. dTMP + H2O <=> Thymidine + Orthophosphate (R01569, EC 3.1.3.5). Catalysed by 5'-nucleotidase: C1N74_02000.
  Thymidine => dTMP. ATP + Thymidine <=> ADP + dTMP (R01567, EC 2.7.1.21). Catalysed by thymidine kinase: C1N74_11085.
  Thymidine <=> Thymine + 2-Deoxy-D-ribose 1-phosphate. Thymidine + Orthophosphate <=> Thymine + 2-Deoxy-D-ribose 1-phosphate (R01570, EC 2.4.2.4). Catalysed by thymidine phosphorylase: C1N74_12365.
  dTTP => dTMP. dTTP + H2O <=> dTMP + Diphosphate (R11323, EC 3.6.1.-). Catalysed by nucleoside triphosphate pyrophosphatase: C1N74_12280.
  UTP => UMP. UTP + H2O <=> UMP + Diphosphate (R00662, EC 3.6.1.-). Catalysed by nucleoside triphosphate pyrophosphatase: C1N74_12280.
  UTP => dUTP. UTP + Formate <=> dUTP + CO2 + H2O (R11635, EC 1.1.98.6). Catalysed by ribonucleoside-triphosphate reductase (formate): C1N74_12980.
  CTP => CMP. CTP + H2O <=> CMP + Diphosphate (R00515, EC 3.6.1.-). Catalysed by nucleoside triphosphate pyrophosphatase: C1N74_12280.
  CMP => Cytidine. CMP + H2O <=> Cytidine + Orthophosphate (R00511, EC 3.1.3.5). Catalysed by 5'-nucleotidase: C1N74_02000.
  CMP <=> CDP. ATP + CMP <=> ADP + CDP (R00512, EC 2.7.4.25). Catalysed by CMP/dCMP kinase: cmk (C1N74_13030).
  dCMP => Deoxycytidine. dCMP + H2O <=> Deoxycytidine + Orthophosphate (R01664, EC 3.1.3.5). Catalysed by 5'-nucleotidase: C1N74_02000.
  dCMP <=> dCDP. ATP + dCMP <=> ADP + dCDP (R01665, EC 2.7.4.25). Catalysed by CMP/dCMP kinase: cmk.
  2'-Deoxy-5-hydroxymethylcytidine-5'-diphosphate => 2'-Deoxy-5-hydroxymethylcytidine-5'-triphosphate. 2'-Deoxy-5-hydroxymethylcytidine-5'-diphosphate + ATP <=> 2'-Deoxy-5-hydroxymethylcytidine-5'-triphosphate + ADP (R00139, EC 2.7.4.6). Catalysed by nucleoside-diphosphate kinase: C1N74_08140.
  Deoxycytidine => Deoxyuridine. Deoxycytidine + H2O <=> Deoxyuridine + Ammonia (R02485, EC 3.5.4.5). Catalysed by cytidine deaminase: C1N74_12370.
  dCTP => dUTP. dCTP + H2O <=> dUTP + Ammonia (R02325, EC 3.5.4.13). Catalysed by dCTP deaminase: C1N74_01790.
  Cytidine => Uridine. Cytidine + H2O <=> Uridine + Ammonia (R01878, EC 3.5.4.5). Catalysed by cytidine deaminase: C1N74_12370.
  CTP => dCTP. CTP + Formate <=> dCTP + CO2 + H2O (R11636, EC 1.1.98.6). Catalysed by ribonucleoside-triphosphate reductase (formate): C1N74_12980.

[Modules complete in this genome]
  Pyrimidine ribonucleotide biosynthesis, UMP => UDP/UTP,CDP/CTP (M00052)
  Deoxyribonucleotide biosynthesis, ADP/GDP/CDP/UDP => dATP/dGTP/dCTP/dUTP (M00053)
  Pyrimidine deoxyribonucleotide biosynthesis, UDP => dTTP (M00938)
